De Novo Triacylglycerol Biosynthesis TG(i-21:0/15:0/22:0) (SMP0040835, PW041739)

Organism: Homo sapiens
Category: Metabolic

Description:
A triglyceride (TG, triacylglycerol, TAG, or triacylglyceride) is an ester derived from glycerol and three fatty acids. Triglycerides are the main constituents of body fat in humans and other animals, as well as vegetable fat. They are also present in the blood to enable the bidirectional transference of adipose fat and blood glucose from the liver, and are a major component of human skin oils. (Wikipedia) De novo biosynthesis of triglycerides is also known as the phosphatidic acid pathway, and it is mainly associated with the liver and adipose tissue. All membrane-localized enzymes are coloured dark green in the image. First, dihydroxyacetone phosphate (or glycerone phosphate) from glycolysis is used by the cytosolic enzyme glycerol-3-phosphate dehydrogenase [NAD(+)] to synthesize sn-glycerol 3-phosphate. Second, the mitochondrial outer membrane enzyme glycerol-3-phosphate acyltransferase esterifies an acyl-group to the sn-1 position of sn-glycerol 3-phosphate to form 1-acyl-sn-glycerol 3-phosphate (lysophosphatidic acid or LPA). The next three steps are localized to the endoplasmic reticulum membrane. The enzyme 1-acyl-sn-glycerol-3-phosphate acyltransferase converts LPA into phosphatidic acid (1,2-diacyl-sn-glycerol 3-phosphate) by esterifying an acyl-group to the sn-2 position of the glycerol backbone. Next, magnesium-dependent phosphatidate phosphatase catalyzes the conversion of phosphatidic acid into diacylglycerol. Last, the enzyme diacylglycerol O-acyltransferase synthesizes triacylglycerol from diacylglycerol and a fatty acyl-CoA.

Reactions:
1. NADH + Dihydroxyacetone phosphate + Hydrogen Ion => NAD + Glycerol 3-phosphate; catalyst: Glycerol-3-phosphate dehydrogenase [NAD(+)], cytoplasmic (GPD1)
2. Isoheneicosanoyl-CoA + Glycerol 3-phosphate => Coenzyme A + LPA(i-21:0/0:0); catalyst: Glycerol-3-phosphate acyltransferase 1, mitochondrial (GPAM)
3. LPA(i-21:0/0:0) + Pentadecanoyl-CoA => Coenzyme A + PA(i-21:0/15:0); catalyst: 1-acyl-sn-glycerol-3-phosphate acyltransferase alpha (AGPAT1)
4. Water + PA(i-21:0/15:0) => DG(i-21:0/15:0/0:0) + Phosphate; catalyst: Phosphatidate phosphatase LPIN1 (LPIN1)
5. DG(i-21:0/15:0/0:0) + Docosanoyl-CoA => Coenzyme A + TG(i-21:0/15:0/22:0); catalyst: Diacylglycerol O-acyltransferase 1 (DGAT1)

Linked pathways:
Glycolysis via Dihydroxyacetone phosphate

Proteins:
Glycerol-3-phosphate acyltransferase 1, mitochondrial (GPAM, Q9HCL2); Glycerol-3-phosphate dehydrogenase [NAD(+)], cytoplasmic (GPD1, P21695); 1-acyl-sn-glycerol-3-phosphate acyltransferase alpha (AGPAT1, Q99943); Diacylglycerol O-acyltransferase 1 (DGAT1, O75907); Phosphatidate phosphatase LPIN1 (LPIN1, Q14693)

Metabolites:
Coenzyme A; DG(i-21:0/15:0/0:0); Dihydroxyacetone phosphate; Docosanoyl-CoA; Glycerol 3-phosphate; Hydrogen Ion; Isoheneicosanoyl-CoA; LPA(i-21:0/0:0); NAD; NADH; PA(i-21:0/15:0); Pentadecanoyl-CoA; Phosphate; TG(i-21:0/15:0/22:0); Water

References:
PMID 18238778, PMID 21873652, PMID 16214399, PMID 8944226, PMID 24549054, PMID 7772607, PMID 14702039, PMID 17974005